Fatty acid biosynthesis in Chlamydia trachomatis F/SW4
Subsystem of Path2Models BMID000000142447, a genome-scale metabolic model of Chlamydia trachomatis F/SW4. It holds 43 reactions and 11 genes.
The model assigns no subsystems; reactions are grouped by the KEGG pathway of their KEGG reaction, so a group may be only a fragment of its pathway. Arrows are two-way because the pipeline did not curate directions.

1. R07765, EC 1.3.1.93
   H(+) + NADH(2-) + (2E)-Octadecenoyl-[acp] <-> Octadecanoyl-[acyl-carrier protein] + NAD(+)  (intracellular)
   Genes: FSW4_1051

2. Hexadecanoyl-[acyl-carrier protein]:malonyl-CoA C-acyltransferase(decarboxylating, oxoacyl- and enoyl-reducing), EC 1.3.1.9, 2.3.1.86
   H(+) + NADH(2-) + trans-Hexadec-2-enoyl-[acp] <-> NAD(+) + palmitoyl-[acyl-carrier protein]  (intracellular)
   Genes: FSW4_1051

3. R07762, EC 2.3.1.179, 2.3.1.199, 2.3.1.41
   CO(2) + 3-Oxostearoyl-[acp] + holo-[acyl-carrier protein] <-> carboxyacetyl-[acyl-carrier protein] + palmitoyl-[acyl-carrier protein]  (intracellular)
   Genes: FSW4_7821

4. Hexadecanoyl-[acyl-carrier protein:malonyl-CoA C-acyltransferase(decarboxylating, oxoacyl- and enoyl-reducing and thioester-hydrolysing), EC 1.3.1.10, 2.3.1.85
   H(+) + trans-Hexadec-2-enoyl-[acp] + NADPH <-> NADP(+) + palmitoyl-[acyl-carrier protein]  (intracellular)
   Genes: FSW4_1051

5. R07763, EC 1.1.1.100
   H(+) + 3-Oxostearoyl-[acp] + NADPH <-> 3-Hydroxyoctadecanoyl-[acp] + NADP(+)  (intracellular)
   Genes: FSW4_2391

6. R07764, EC 4.2.1.134
   H2O + (2E)-Octadecenoyl-[acp] <-> 3-Hydroxyoctadecanoyl-[acp]  (intracellular)
   Genes: FSW4_5421

7. (3R)-3-Hydroxypalmitoyl-[acyl-carrier-protein]:NADP+ oxidoreductase, EC 1.1.1.100, 2.3.1.85, 2.3.1.86
   H(+) + 3-oxopalmitoyl-[acyl-carrier protein] + NADPH <-> (3R)-3-Hydroxypalmitoyl-[acyl-carrier protein] + NADP(+)  (intracellular)
   Genes: FSW4_2391

8. (3R)-3-Hydroxypalmitoyl-[acyl-carrier-protein] hydro-lyase, EC 2.3.1.85, 2.3.1.86, 4.2.1.59, 4.2.1.61
   H2O + trans-Hexadec-2-enoyl-[acp] <-> (3R)-3-Hydroxypalmitoyl-[acyl-carrier protein]  (intracellular)
   Genes: FSW4_5421

9. (3R)-3-Hydroxytetradecanoyl-[acyl-carrier-protein]:NADP+ oxidoreductase, EC 1.1.1.100, 2.3.1.85, 2.3.1.86
   H(+) + 3-Oxotetradecanoyl-[acp] + NADPH <-> (3R)-3-Hydroxytetradecanoyl-[acyl-carrier protein] + NADP(+)  (intracellular)
   Genes: FSW4_2391

10. (3R)-3-Hydroxypalmitoyl-[acyl-carrier-protein] hydro-lyase, EC 2.3.1.85, 2.3.1.86, 4.2.1.59, 4.2.1.61
   H2O + trans-Tetradec-2-enoyl-[acp] <-> (3R)-3-Hydroxytetradecanoyl-[acyl-carrier protein]  (intracellular)
   Genes: FSW4_5421

11. (3R)-3-Hydroxydodecanoyl-[acyl-carrier-protein]:NADP+ oxidoreductase, EC 1.1.1.100, 2.3.1.85, 2.3.1.86
   H(+) + 3-Oxododecanoyl-[acp] + NADPH <-> (R)-3-Hydroxydodecanoyl-[acp] + NADP(+)  (intracellular)
   Genes: FSW4_2391

12. (3R)-3-Hydroxybutanoyl-[acyl-carrier-protein] hydro-lyase, EC 2.3.1.85, 2.3.1.86, 4.2.1.58, 4.2.1.59, 4.2.1.60, 4.2.1.61
   H2O + trans-Dodec-2-enoyl-[acp] <-> (R)-3-Hydroxydodecanoyl-[acp]  (intracellular)
   Genes: FSW4_5421

13. (3R)-3-Hydroxydecanoyl-[acyl-carrier-protein]:NADP+ oxidoreductase, EC 1.1.1.100, 2.3.1.85, 2.3.1.86
   H(+) + 3-Oxodecanoyl-[acp] + NADPH <-> (3R)-3-Hydroxydecanoyl-[acyl-carrier protein] + NADP(+)  (intracellular)
   Genes: FSW4_2391

14. (3R)-3-Hydroxybutanoyl-[acyl-carrier-protein] hydro-lyase, EC 2.3.1.85, 2.3.1.86, 4.2.1.58, 4.2.1.59, 4.2.1.60, 4.2.1.61
   H2O + trans-Dec-2-enoyl-[acp] <-> (3R)-3-Hydroxydecanoyl-[acyl-carrier protein]  (intracellular)
   Genes: FSW4_5421

15. (3R)-3-Hydroxyoctanoyl-[acyl-carrier-protein]:NADP+ oxidoreductase, EC 1.1.1.100, 2.3.1.85, 2.3.1.86
   H(+) + 3-Oxooctanoyl-[acp] + NADPH <-> (3R)-3-Hydroxyoctanoyl-[acyl-carrier protein] + NADP(+)  (intracellular)
   Genes: FSW4_2391

16. (3R)-3-Hydroxybutanoyl-[acyl-carrier-protein] hydro-lyase, EC 2.3.1.85, 2.3.1.86, 4.2.1.58, 4.2.1.59, 4.2.1.61
   H2O + trans-Oct-2-enoyl-[acp] <-> (3R)-3-Hydroxyoctanoyl-[acyl-carrier protein]  (intracellular)
   Genes: FSW4_5421

17. (3R)-3-Hydroxyhexanoyl-[acyl-carrier-protein]:NADP+ oxidoreductase, EC 1.1.1.100, 2.3.1.85, 2.3.1.86
   H(+) + 3-Oxohexanoyl-[acp] + NADPH <-> (R)-3-Hydroxyhexanoyl-[acp] + NADP(+)  (intracellular)
   Genes: FSW4_2391

18. (3R)-3-Hydroxybutanoyl-[acyl-carrier-protein] hydro-lyase, EC 2.3.1.85, 2.3.1.86, 4.2.1.58, 4.2.1.59
   H2O + trans-Hex-2-enoyl-[acp] <-> (R)-3-Hydroxyhexanoyl-[acp]  (intracellular)
   Genes: FSW4_5421

19. (3R)-3-Hydroxybutanoyl-[acyl-carrier protein]:NADP+ oxidoreductase, EC 1.1.1.100, 2.3.1.85, 2.3.1.86
   H(+) + acetoacetyl-[acyl-carrier protein] + NADPH <-> NADP(+) + (3R)-3-Hydroxybutanoyl-[acyl-carrier protein]  (intracellular)
   Genes: FSW4_2391

20. (3R)-3-Hydroxybutanoyl-[acyl-carrier-protein] hydro-lyase, EC 4.2.1.58, 4.2.1.59
   H2O + But-2-enoyl-[acyl-carrier protein] <-> (3R)-3-Hydroxybutanoyl-[acyl-carrier protein]  (intracellular)
   Genes: FSW4_5421

21. Tetradecanoyl-[acyl-carrier protein]:malonyl-CoA C-acyltransferase(decarboxylating, oxoacyl- and enoyl-reducing and thioester-hydrolysing), EC 1.3.1.10, 2.3.1.85
   H(+) + trans-Tetradec-2-enoyl-[acp] + NADPH <-> NADP(+) + myristoyl-[acyl-carrier protein]  (intracellular)
   Genes: FSW4_1051

22. Tetradecanoyl-[acyl-carrier protein]:malonyl-[acyl-carrier-protein] C-acyltransferase (decarboxylating), EC 2.3.1.179, 2.3.1.180, 2.3.1.41, 2.3.1.85, 2.3.1.86
   CO(2) + 3-oxopalmitoyl-[acyl-carrier protein] + holo-[acyl-carrier protein] <-> carboxyacetyl-[acyl-carrier protein] + myristoyl-[acyl-carrier protein]  (intracellular)
   Genes: FSW4_7821

23. Acyl-[acyl-carrier-protein]:malonyl-[acyl-carrier-protein] C-acyltransferase (decarboxylating), EC 2.3.1.179, 2.3.1.180, 2.3.1.41, 2.3.1.85, 2.3.1.86
   acetyl-[acyl-carrier protein] + carboxyacetyl-[acyl-carrier protein] <-> acetoacetyl-[acyl-carrier protein] + CO(2) + holo-[acyl-carrier protein]  (intracellular)
   Genes: FSW4_2411 or FSW4_7821

24. acetyl-CoA:[acyl-carrier-protein] S-acetyltransferase, EC 2.3.1.179, 2.3.1.180, 2.3.1.38, 2.3.1.41, 2.3.1.85, 2.3.1.86
   CoA + acetyl-[acyl-carrier protein] <-> acetyl-CoA(4-) + holo-[acyl-carrier protein]  (intracellular)
   Genes: FSW4_2411 or MetaCyc_GJU4_863_MONOMER

25. dodecanoyl-[acyl-carrier-protein]:malonyl-[acyl-carrier-protein] C-acyltransferase (decarboxylating), EC 2.3.1.179, 2.3.1.180, 2.3.1.41, 2.3.1.85, 2.3.1.86
   CO(2) + 3-Oxotetradecanoyl-[acp] + holo-[acyl-carrier protein] <-> carboxyacetyl-[acyl-carrier protein] + a dodecanoyl-[acp]  (intracellular)
   Genes: FSW4_7821

26. Dodecanoyl-[acyl-carrier protein]:malonyl-CoA C-acyltransferase(decarboxylating, oxoacyl- and enoyl-reducing), EC 1.3.1.9, 2.3.1.86
   H(+) + NADH(2-) + trans-Dodec-2-enoyl-[acp] <-> a dodecanoyl-[acp] + NAD(+)  (intracellular)
   Genes: FSW4_1051

27. Dodecanoyl-[acyl-carrier protein]: malonyl-CoA C-acyltransferase(decarboxylating, oxoacyl- and enoyl-reducing and thioester-hydrolysing), EC 1.3.1.10, 2.3.1.85
   H(+) + trans-Dodec-2-enoyl-[acp] + NADPH <-> NADP(+) + a dodecanoyl-[acp]  (intracellular)
   Genes: FSW4_1051

28. Dodecanoyl-[acyl-carrier-protein] hydrolase, EC 3.1.2.14, 3.1.2.21
   H2O + a dodecanoyl-[acp] <-> H(+) + laurate + holo-[acyl-carrier protein]  (intracellular)

29. Decanoyl-[acyl-carrier protein]:malonyl-[acyl-carrier-protein] C-acyltransferase (decarboxylating), EC 2.3.1.179, 2.3.1.180, 2.3.1.41, 2.3.1.85, 2.3.1.86
   CO(2) + 3-Oxododecanoyl-[acp] + holo-[acyl-carrier protein] <-> decanoyl-[acyl-carrier protein] + carboxyacetyl-[acyl-carrier protein]  (intracellular)
   Genes: FSW4_7821

30. Decanoyl-[acyl-carrier protein]:malonyl-CoA C-acyltransferase(decarboxylating, oxoacyl- and enoyl-reducing), EC 1.3.1.9, 2.3.1.86
   H(+) + NADH(2-) + trans-Dec-2-enoyl-[acp] <-> decanoyl-[acyl-carrier protein] + NAD(+)  (intracellular)
   Genes: FSW4_1051

31. Decanoyl-[acyl-carrier protein]:malonyl-CoA C-acyltransferase(decarboxylating, oxoacyl- and enoyl-reducing and thioester-hydrolysing), EC 1.3.1.10, 2.3.1.85
   H(+) + trans-Dec-2-enoyl-[acp] + NADPH <-> decanoyl-[acyl-carrier protein] + NADP(+)  (intracellular)
   Genes: FSW4_1051

32. Octanoyl-[acyl-carrier protein]:malonyl-CoA C-acyltransferase(decarboxylating, oxoacyl- and enoyl-reducing and thioester-hydrolysing), EC 1.3.1.10, 2.3.1.85
   H(+) + trans-Oct-2-enoyl-[acp] + NADPH <-> NADP(+) + octanoyl-[acyl-carrier protein]  (intracellular)
   Genes: FSW4_1051

33. Hexanoyl-[acyl-carrier protein]:oxoacyl- and enoyl-reducing and thioester-hydrolysing), EC 1.3.1.10, 2.3.1.85
   H(+) + trans-Hex-2-enoyl-[acp] + NADPH <-> Hexanoyl-[acp] + NADP(+)  (intracellular)
   Genes: FSW4_1051

34. hexanoyl-[acyl-carrier protein]:malonyl-[acyl-carrier-protein] C-acyltransferase (decarboxylating), EC 2.3.1.179, 2.3.1.180, 2.3.1.41, 2.3.1.85, 2.3.1.86
   CO(2) + 3-Oxooctanoyl-[acp] + holo-[acyl-carrier protein] <-> carboxyacetyl-[acyl-carrier protein] + Hexanoyl-[acp]  (intracellular)
   Genes: FSW4_7821

35. Hexanoyl-[acyl-carrier protein]:malonyl-CoA C-acyltransferase(decarboxylating, oxoacyl- and enoyl-reducing), EC 1.3.1.9, 2.3.1.86
   H(+) + NADH(2-) + trans-Hex-2-enoyl-[acp] <-> Hexanoyl-[acp] + NAD(+)  (intracellular)
   Genes: FSW4_1051

36. Tetradecanoyl-[acyl-carrier protein]:malonyl-CoA C-acyltransferase(decarboxylating, oxoacyl- and enoyl-reducing), EC 1.3.1.9, 2.3.1.86
   H(+) + NADH(2-) + trans-Tetradec-2-enoyl-[acp] <-> myristoyl-[acyl-carrier protein] + NAD(+)  (intracellular)
   Genes: FSW4_1051

37. Octanoyl-[acyl-carrier protein]:malonyl-CoA C-acyltransferase(decarboxylating, oxoacyl- and enoyl-reducing), EC 1.3.1.9, 2.3.1.86
   H(+) + NADH(2-) + trans-Oct-2-enoyl-[acp] <-> NAD(+) + octanoyl-[acyl-carrier protein]  (intracellular)
   Genes: FSW4_1051

38. Butyryl-[acyl-carrier protein]:malonyl-CoA C-acyltransferase(decarboxylating, oxoacyl- and enoyl-reducing), EC 1.3.1.9, 2.3.1.86
   H(+) + NADH(2-) + But-2-enoyl-[acyl-carrier protein] <-> Butyryl-[acp] + NAD(+)  (intracellular)
   Genes: FSW4_1051

39. butyryl-[acyl-carrier protein]:malonyl-[acyl-carrier-protein] C-acyltransferase (decarboxylating), EC 2.3.1.179, 2.3.1.180, 2.3.1.41, 2.3.1.85, 2.3.1.86
   CO(2) + 3-Oxohexanoyl-[acp] + holo-[acyl-carrier protein] <-> carboxyacetyl-[acyl-carrier protein] + Butyryl-[acp]  (intracellular)
   Genes: FSW4_7821

40. Butyryl-[acyl-carrier protein]:malonyl-CoA C-acyltransferase(decarboxylating, oxoacyl- and enoyl-reducing and thioester-hydrolysing), EC 1.3.1.10
   H(+) + But-2-enoyl-[acyl-carrier protein] + NADPH <-> Butyryl-[acp] + NADP(+)  (intracellular)
   Genes: FSW4_1051

41. Octanoyl-[acyl-carrier protein]:malonyl-[acyl-carrier-protein] C-acyltransferase (decarboxylating), EC 2.3.1.179, 2.3.1.180, 2.3.1.41, 2.3.1.85, 2.3.1.86
   CO(2) + 3-Oxodecanoyl-[acp] + holo-[acyl-carrier protein] <-> carboxyacetyl-[acyl-carrier protein] + octanoyl-[acyl-carrier protein]  (intracellular)
   Genes: FSW4_7821

42. Malonyl-CoA:[acyl-carrier-protein] S-malonyltransferase, EC 2.3.1.0, 2.3.1.39, 2.3.1.85, 2.3.1.86
   CoA + carboxyacetyl-[acyl-carrier protein] <-> malonyl-CoA(5-) + holo-[acyl-carrier protein]  (intracellular)
   Genes: FSW4_2401

43. Acetyl-CoA:carbon-dioxide ligase (ADP-forming), EC 6.4.1.2
   H(+) + malonyl-CoA(5-) + ADP + phosphate <-> acetyl-CoA(4-) + ATP + bicarbonate  (intracellular)
   Genes: FSW4_1241 or FSW4_1251 or FSW4_2671 or FSW4_2951

Genes: FSW4_1051, FSW4_5421, FSW4_7821, FSW4_2391, FSW4_2411, MetaCyc_GJU4_863_MONOMER, FSW4_2401, FSW4_1241, FSW4_1251, FSW4_2671, FSW4_2951